Chlamydophila pneumoniae AR39 SEED model (ModelSEED/ProjectNotebooks), a genome-scale metabolic model of Chlamydia pneumoniae AR39: subsystems with one or two reactions

Branched-Chain Amino Acid Biosynthesis
- H2O + NAD + L-Valine ⇌ NADH + NH3 + H+ + 3-Methyl-2-oxobutanoate in the cytosol. L-Valine:NAD+ oxidoreductase(deaminating) (EC 1.4.1.9), encoded by peg.908.
- H2O + NAD + L-Isoleucine ⇌ NADH + NH3 + H+ + 3MOP in the cytosol. L-Isoleucine:NAD+ oxidoreductase(deaminating) (EC 1.4.1.9), encoded by peg.908.

Sialic Acid Metabolism
- Acetyl-CoA + D-Glucosamine1-phosphate → CoA + H+ + N-Acetyl-D-glucosamine1-phosphate in the cytosol. Acetyl-CoA:D-glucosamine-1-phosphate N-acetyltransferase (EC 2.3.1.157), encoded by peg.1081.
- D-Glucosamine1-phosphate ⇌ D-Glucosamine phosphate in the cytosol. D-Glucosamine 1-phosphate 1,6-phosphomutase (EC 5.4.2.10), encoded by peg.859.

Thiamin biosynthesis
- Glycine → 3 H+ + Iminoglycine in the cytosol. glycine oxidase (EC 1.4.3.19), encoded by peg.794.

Coenzyme A Biosynthesis
- ATP + Dephospho-CoA → ADP + CoA in the cytosol. ATP:dephospho-CoA 3'-phosphotransferase (EC 2.7.1.24), encoded by peg.134.

Threonine and Homoserine Biosynthesis
- ATP + L-Aspartate + H+ ⇌ ADP + 4-Phospho-L-aspartate in the cytosol. ATP:L-aspartate 4-phosphotransferase (EC 2.7.2.4), encoded by peg.774.
- NADPH + 4-Phospho-L-aspartate → NADP + Phosphate + L-Aspartate4-semialdehyde in the cytosol. L-Aspartate-4-semialdehyde:NADP+ oxidoreductase (phosphorylating) (EC 1.2.1.11), encoded by peg.775.

One-carbon metabolism by tetrahydropterines
- ATP + 5-Formyltetrahydrofolate → ADP + Phosphate + 5-10-Methenyltetrahydrofolate in the cytosol. 5-Formyltetrahydrofolate cyclo-ligase (ADP-forming) (EC 6.3.3.2), encoded by peg.1067.

Sucrose Metabolism
- ATP + Glucose-1-phosphate ⇌ PPi + ADPglucose in the cytosol. ATP:alpha-D-glucose-1-phosphate adenyltransferase (EC 2.7.7.27), encoded by peg.137.

Methicillin resistance in Staphylococci
- ATP + meso-2,6-Diaminopimelate + UDP-N-acetylmuramoyl-L-alanyl-D-glutamate → ADP + Phosphate + H+ + UDP-N-acetylmuramoyl-L-alanyl-D-gamma-glutamyl-meso-2-6-diaminopimelate in the cytosol. UDP-N-acetylmuramoyl-L-alanyl-D-glutamate:meso-2,6- (EC 6.3.2.13), encoded by peg.329.

Glycerol and Glycerol-3-phosphate Uptake and Utilization
- NADP + Glycerol-3-phosphate ⇌ NADPH + H+ + Glycerone-phosphate in the cytosol. sn-Glycerol-3-phosphate:NADP+ 2-oxidoreductase (EC 1.1.1.94), encoded by peg.978.
- NAD + Glycerol-3-phosphate ⇌ NADH + H+ + Glycerone-phosphate in the cytosol. sn-Glycerol-3-phosphate:NAD+ 2-oxidoreductase (EC 1.1.1.8), encoded by peg.978.

D-ribose utilization
- ribose-5-phosphate ⇌ D-Ribulose5-phosphate in the cytosol. D-Ribose-5-phosphate ketol-isomerase (EC 5.3.1.6), encoded by peg.607.

Aromatic amino acid degradation
- O2 + L-Phenylalanine + Tetrahydrobiopterin → H2O + L-Tyrosine + Dihydrobiopterin in the cytosol. L-Phenylalanine,tetrahydrobiopterin:oxygen oxidoreductase (EC 1.14.16.1), encoded by peg.777.

Carotenoids
- Isopentenyldiphosphate + DMAPP → PPi + Geranyldiphosphate in the cytosol. Dimethylallyl-diphosphate:isopentenyl-diphosphate (EC 2.5.1.1), encoded by peg.1082.
- Isopentenyldiphosphate + Geranyldiphosphate → PPi + Farnesyldiphosphate in the cytosol. Geranyl-diphosphate:isopentenyl-diphosphate geranyltrans-transferase (EC 2.5.1.1), encoded by peg.1082.

Pyridoxin (Vitamin B6) Biosynthesis
- H2O + NAD + D-Erythrose4-phosphate ⇌ NADH + 2 H+ + 4-Phosphoerythronate in the cytosol. D-erythrose 4-phosphate:NAD+ oxidoreductase (EC 1.2.1.72), encoded by peg.120.

Nudix proteins (nucleoside triphosphate hydrolases)
- H2O + dUTP → PPi + dUMP in the cytosol. dUTP nucleotidohydrolase (EC 3.6.1.19), encoded by peg.689.

Calvin-Benson cycle
- Sedoheptulose 1,7-bisphosphate ⇌ Glycerone-phosphate + D-Erythrose4-phosphate in the cytosol. Sedoheptulose 1,7-bisphosphate D-glyceraldehyde-3-phosphate-lyase (EC 4.1.2.13), encoded by peg.468.

Serine-glyoxylate cycle
- H2O + 5-10-Methenyltetrahydrofolate ⇌ H+ + 10-Formyltetrahydrofolate in the cytosol. 5,10-Methenyltetrahydrofolate 5-hydrolase(decyclizing) (EC 3.5.4.9), encoded by peg.413.

Menaquinone and Phylloquinone Biosynthesis
- S-Adenosyl-L-methionine + Demethylphylloquinone → S-Adenosyl-homocysteine + H+ + Vitamin K1 in the cytosol. rxn04674 (EC 2.1.1.-), encoded by peg.226.

tRNA processing
- Uracil + ribose-5-phosphate ⇌ H2O + Pseudouridine 5'-phosphate in the cytosol. Uracil hydro-lyase (adding D-ribose 5-phosphate) (EC 4.2.1.70), encoded by (peg.163 and peg.427) or (peg.26 and peg.344).

Pterin biosynthesis
- O2 + L-Phenylalanine + Tetrahydrobiopterin → L-Tyrosine + 4a-Hydroxytetrahydrobiopterin in the cytosol. L-phenylalanine,tetrahydrobiopterin:oxygen (EC 1.14.16.1), encoded by peg.777.

Inorganic Sulfur Assimilation
- 3 NADPH + 4 H+ + Sulfite → 3 H2O + 3 NADP + H2S in the cytosol. hydrogen-sulfide:NADP+ oxidoreductase (EC 1.8.1.2), encoded by peg.194.
- H2O + Adenosine 3-5-bisphosphate → Phosphate + AMP + H+ in the cytosol. Adenosine 3',5'-bisphosphate 3'(2')-phosphohydrolase (EC 3.1.3.7), encoded by peg.907.

Leucine Degradation and HMG-CoA Metabolism
- H2O + NAD + L-Leucine ⇌ NADH + NH3 + H+ + 4MOP in the cytosol. L-leucine:NAD+ oxidoreductase(deaminating) (EC 1.4.1.9), encoded by peg.908.

Pyruvate metabolism I: anaplerotic reactions, PEP
- ATP + Pyruvate ⇌ ADP + Phosphoenolpyruvate in the cytosol. ATP:pyruvate O2-phosphotransferase (EC 2.7.1.40), encoded by peg.653.
- Oxaloacetate + GTP + H+ → CO2 + GDP + Phosphoenolpyruvate in the cytosol. GTP:oxaloacetate carboxy-lyase (transphosphorylating) (EC 4.1.1.32), encoded by peg.982.

Glu-tRNA(Gln) transamidation
- ATP + L-Glutamate + H+ + tRNA-Glu → PPi + AMP + L-Glutamyl-tRNA-Glu in the cytosol. L-Glutamate:tRNA(Glu) ligase (AMP-forming) (EC 6.1.1.17), encoded by peg.185.

Glutamine, Glutamate, Aspartate and Asparagine Biosynthesis
- 2-Oxoglutarate + L-Aspartate ⇌ L-Glutamate + Oxaloacetate in the cytosol. L-Aspartate:2-oxoglutarate aminotransferase (EC 2.6.1.1), encoded by peg.5.

Glycolate, glyoxylate interconversions
- H2O + 2-Phosphoglycolate → Phosphate + H+ + Glycolate in the cytosol. 2-Phosphoglycolate phosphohydrolase (EC 3.1.3.18), encoded by peg.162.

Entner-Doudoroff Pathway
- H2O + 6-phospho-D-glucono-1-5-lactone ⇌ H+ + 6-Phospho-D-gluconate in the cytosol. 6-Phospho-D-glucono-1,5-lactone lactonohydrolase (EC 3.1.1.31), encoded by peg.507.